Pyrimidine metabolism in Bacillus sp. bc15
Subsystem of Bacillus_sp._bc15 (ranjanpornl/smetana_tests), a genome-scale metabolic model of Bacillus sp. bc15. It holds 6 reactions and 4 genes.
The model file names no subsystems; reactions are grouped by the subsystem or pathway that their identifiers have in BiGG, VMH, KEGG or MetaCyc, so a group may be only a fragment of its pathway.

reaction | equation | compartment | EC | gene rule | PMID
DTTUP: DTTP:uridine 5'-phosphotransferase | DTTP + Uridine → DTDP + H+ + UMP | cytosol | 2.7.1.48 | - | -
PYNP1: Pyrimidine-nucleoside phosphorylase (cytosine) | Cytosine + Alpha-D-Ribose 1-phosphate ⇌ Cytidine + Phosphate | cytosol | 2.4.2.2 | BUA87_RS00840 | -
DTTGY: DTTP:cytidine 5'-phosphotransferase | Cytidine + DTTP → CMP + DTDP + H+ | cytosol | 2.7.1.48 | - | -
DUTCP: DUTP:cytidine 5'-phosphotransferase | Cytidine + DUTP ⇌ CMP + DUDP + H+ | cytosol | 2.7.1.48 | - | -
ITCY: ITP:cytidine 5'-phosphotransferase | Cytidine + ITP → CMP + H+ + IDP | cytosol | 2.7.1.48 | BUA87_RS06785 or BUA87_RS19155 | -
RNTR3_2 | CTP + Reduced FMN → DCTP + FMN C17H19N4O9P + H2O | cytosol | - | BUA87_RS21705 | -

Genes: BUA87_RS06785, BUA87_RS19155, BUA87_RS00840, BUA87_RS21705